One subsystem of Path2Models BMID000000140512, a genome-scale metabolic model of Natrialba magadii (strain ATCC 43099 / DSM 3394 / NCIMB 2190 / MS3): 1 reaction and 5 genes.
The model assigns no subsystems; reactions are grouped by the KEGG pathway of their KEGG reaction, so a group may be only a fragment of its pathway. Arrows are two-way because the pipeline did not curate directions.

reaction | equation | compartment | EC | gene rule | PMID
Chloroacetic acid halidohydrolase | H(+) + glycolate + Cl(-) <=> chloroacetate + H2O | intracellular | 3.8.1.10, 3.8.1.2, 3.8.1.3, 3.8.1.9 | MetaCyc_GJAP_720_MONOMER or MetaCyc_GJAP_1003_MONOMER or MetaCyc_GJAP_1234_MONOMER or MetaCyc_GJAP_2845_MONOMER or MetaCyc_GJAP_2854_MONOMER | -

Subsystem: Chlorocyclohexane and chlorobenzene degradation